One subsystem of Model Exported from COBRA Toolbox (emilpaulitz/PCM), a genome-scale metabolic model of an organism or community that the file does not name: 3 reactions and 3 genes.

- H2O, water + Adenosylhomocysteine -> Homocysteine + Adenosine in the chloroplast. S-adenosyl-L-homocysteine hydrolase (EC 3.13.2.1), encoded by Potri.001G320500 or Potri.017G059400. Evidence and GPR from Uniprot or BRENDA
- Homocysteine + 5-Methyltetrahydropteroyltri-L-glutamate -> L-Methionine + Tetrahydropteroyltri-L-glutamate in the chloroplast. 5-Methyltetrahydropteroyltri-L-glutamate:L-homocysteine S-methyltransferase (EC 2.1.1.14), no gene assigned.
- H2O, water + Adenosine 5-triphosphate + L-Methionine -> Orthophosphate + Diphosphate, Pyrophosphate + S-Adenosylmethionine in the chloroplast. ATP:L-methionine S-adenosyltransferase (EC 2.5.1.6), encoded by lcl_NC_029261.1_prot_XP_015643748.1_943. Evidence and GPR from Uniprot or BRENDA

Subsystem: MetaCyc:S-adenosyl-L-methionine salvage II